blankName (saracardoso/Metabolic_Models): Beta oxidation of unsaturated fatty acids (n-9) (peroxisomal)
Organism: Homo sapiens
38 reactions and 9 genes.

1. MAR03326, EC 1.3.3.6
   hexacosenoyl-CoA + O2 -> H2O2 + trans,cis-2,17-hexacosadienoyl-CoA  (peroxisome)
   Genes: ACOX3 or ACOX1

2. MAR03327, EC 4.2.1.17
   H2O + trans,cis-2,17-hexacosadienoyl-CoA -> 3(S)-hydroxy-hexacosenoyl-CoA  (peroxisome)
   Genes: HADHA and EHHADH and ECI1 and ECI2

3. MAR03328, EC 1.1.1.35, 1.1.1.211
   3(S)-hydroxy-hexacosenoyl-CoA + NAD+ -> 3-oxo-hexacosenoyl-CoA + H+ + NADH  (peroxisome)
   Genes: ACAA1 and EHHADH and HSD17B4

4. MAR03329, EC 2.3.1.16
   3-oxo-hexacosenoyl-CoA + CoA -> (15Z)-tetracosenoyl-CoA + acetyl-CoA  (peroxisome)
   Genes: ACAA1 and MYO5B

5. MAR03330, EC 1.3.3.6
   (15Z)-tetracosenoyl-CoA + O2 -> H2O2 + trans,cis-2,15-tetracosadienoyl-CoA  (peroxisome)
   Genes: ACOX3 or ACOX1

6. MAR03331, EC 4.2.1.17
   H2O + trans,cis-2,15-tetracosadienoyl-CoA -> 3(S)-hydroxy-cis-15-tetracosaenoyl-CoA  (peroxisome)
   Genes: HADHA and EHHADH and ECI1 and ECI2

7. MAR03332, EC 1.1.1.35, 1.1.1.211
   3(S)-hydroxy-cis-15-tetracosaenoyl-CoA + NAD+ -> 3-oxo-cis-15-tetracosaenoyl-CoA + H+ + NADH  (peroxisome)
   Genes: ACAA1 and EHHADH and HSD17B4

8. MAR03333, EC 2.3.1.16
   3-oxo-cis-15-tetracosaenoyl-CoA + CoA -> (13Z)-docosenoyl-CoA + acetyl-CoA  (peroxisome)
   Genes: ACAA1 and MYO5B

9. MAR03334, EC 1.3.3.6
   (13Z)-docosenoyl-CoA + O2 -> H2O2 + trans,cis-2,13-docosadienoyl-CoA  (peroxisome)
   Genes: ACOX3 or ACOX1

10. MAR03335, EC 4.2.1.17
   H2O + trans,cis-2,13-docosadienoyl-CoA -> 3(S)-hydroxy-13-cis-docosenoyl-CoA  (peroxisome)
   Genes: HADHA and EHHADH and ECI1 and ECI2

11. MAR03336, EC 1.1.1.35, 1.1.1.211
   3(S)-hydroxy-13-cis-docosenoyl-CoA + NAD+ -> 3-oxo-13cis-docosenoyl-CoA + H+ + NADH  (peroxisome)
   Genes: ACAA1 and EHHADH and HSD17B4

12. MAR03337, EC 2.3.1.16
   3-oxo-13cis-docosenoyl-CoA + CoA -> (11Z)-eicosenoyl-CoA + acetyl-CoA  (peroxisome)
   Genes: ACAA1 and MYO5B

13. MAR03338, EC 1.3.3.6
   (11Z)-eicosenoyl-CoA + O2 -> H2O2 + trans,cis-2,11-eicosadienoyl-CoA  (peroxisome)
   Genes: ACOX3 or ACOX1

14. MAR03339, EC 4.2.1.17
   H2O + trans,cis-2,11-eicosadienoyl-CoA -> 3(S)-hydroxy-11-cis-eicosenoyl-CoA  (peroxisome)
   Genes: HADHA and EHHADH and ECI1 and ECI2

15. MAR03340, EC 1.1.1.35, 1.1.1.211
   3(S)-hydroxy-11-cis-eicosenoyl-CoA + NAD+ -> 3-oxo-11-cis-eicosenoyl-CoA + H+ + NADH  (peroxisome)
   Genes: ACAA1 and EHHADH and HSD17B4

16. MAR03341, EC 2.3.1.16
   3-oxo-11-cis-eicosenoyl-CoA + CoA -> acetyl-CoA + oleoyl-CoA  (peroxisome)
   Genes: ACAA1 and MYO5B

17. MAR03342, EC 1.3.3.6
   O2 + oleoyl-CoA -> H2O2 + trans,cis-octadeca-2,9-dienoyl-CoA  (peroxisome)
   Genes: ACOX3 or ACOX1

18. MAR03343, EC 4.2.1.17
   H2O + trans,cis-octadeca-2,9-dienoyl-CoA -> (S)-3-hydroxyoleyleoyl-CoA  (peroxisome)
   Genes: HADHA and EHHADH and ECI1 and ECI2

19. MAR03344, EC 1.1.1.35, 1.1.1.211
   (S)-3-hydroxyoleyleoyl-CoA + NAD+ -> 3-oxooleoyl-CoA + H+ + NADH  (peroxisome)
   Genes: ACAA1 and EHHADH and HSD17B4

20. MAR03345, EC 2.3.1.16
   3-oxooleoyl-CoA + CoA -> 7-hexadecenoyl-CoA + acetyl-CoA  (peroxisome)
   Genes: ACAA1 and MYO5B

21. MAR03346, EC 1.3.3.6
   7-hexadecenoyl-CoA + O2 -> H2O2 + trans,cis-hexadeca-2,7-dienoyl-CoA  (peroxisome)
   Genes: ACOX3 or ACOX1
   Evidence: PMID 1047780, 8973539, 11135616

22. MAR03347, EC 4.2.1.17
   H2O + trans,cis-hexadeca-2,7-dienoyl-CoA -> (S)-3-hydroxy-7-hexadecenoyl-CoA  (peroxisome)
   Genes: HADHA and EHHADH and ECI1 and ECI2
   Evidence: PMID 9920399, 10407780, 9568246, 7923814

23. MAR03348, EC 1.1.1.35, 1.1.1.211
   (S)-3-hydroxy-7-hexadecenoyl-CoA + NAD+ -> 3-oxo-7-hexadecenoyl-CoA + H+ + NADH  (peroxisome)
   Genes: ACAA1 and EHHADH and HSD17B4
   Evidence: PMID 7923814, 8319713, 11427448, 9920399

24. MAR03349, EC 2.3.1.16
   3-oxo-7-hexadecenoyl-CoA + CoA -> 5-tetradecenoyl-CoA + acetyl-CoA  (peroxisome)
   Genes: ACAA1 and MYO5B
   Evidence: PMID 7923814, 9920399, 9568246

25. MAR03350, EC 1.3.3.6
   5-tetradecenoyl-CoA + O2 -> H2O2 + trans,cis-myristo-2,5-dienoyl-CoA  (peroxisome)
   Genes: ACOX3 or ACOX1
   Evidence: PMID 1047780, 8973539, 11135616

26. MAR03351, EC 4.2.1.17
   H2O + trans,cis-myristo-2,5-dienoyl-CoA -> cis-(3S)-hydroxytetradec-5-enoyl-CoA  (peroxisome)
   Genes: HADHA and EHHADH and ECI1 and ECI2
   Evidence: PMID 9568246, 7923814, 9920399, 10407780

27. MAR03352, EC 1.1.1.35, 1.1.1.211
   cis-(3S)-hydroxytetradec-5-enoyl-CoA + NAD+ -> 3-oxomyrist-5-enoyl-CoA + H+ + NADH  (peroxisome)
   Genes: ACAA1 and EHHADH and HSD17B4
   Evidence: PMID 8319713, 11427448, 9920399, 7923814

28. MAR03353, EC 2.3.1.16
   3-oxomyrist-5-enoyl-CoA + CoA -> (3Z)-dodecenoyl-CoA + acetyl-CoA  (peroxisome)
   Genes: ACAA1 and MYO5B
   Evidence: PMID 9920399, 9568246, 7923814

29. MAR03355, EC 5.3.3.8
   (2E)-dodecenoyl-CoA <-> (3Z)-dodecenoyl-CoA  (peroxisome)
   Genes: HADHA and EHHADH and ECI1 and ECI2
   Evidence: PMID 8486162
   Rhea 23719, 23716; KEGG R04100; MetaNetX MNXR97183

30. MAR03364, EC 1.3.3.6
   O2 + palmitoleoyl-CoA -> H2O2 + trans,cis-hexadeca-2,9-dienoyl-CoA  (peroxisome)
   Genes: ACOX3 or ACOX1
   Evidence: PMID 1047780, 8973539, 11135616

31. MAR03365, EC 4.2.1.17
   H2O + trans,cis-hexadeca-2,9-dienoyl-CoA -> (S)-3-hydroxypalmitoleoyl-CoA  (peroxisome)
   Genes: HADHA and EHHADH and ECI1 and ECI2
   Evidence: PMID 9920399, 10407780, 9568246, 7923814

32. MAR03367, EC 1.1.1.35, 1.1.1.211
   (S)-3-hydroxypalmitoleoyl-CoA + NAD+ -> 3-oxopalmitoleoyl-CoA + H+ + NADH  (peroxisome)
   Genes: ACAA1 and EHHADH and HSD17B4
   Evidence: PMID 7923814, 8319713, 11427448, 9920399

33. MAR03368, EC 2.3.1.16
   3-oxopalmitoleoyl-CoA + CoA -> (7Z)-tetradecenoyl-CoA + acetyl-CoA  (peroxisome)
   Genes: ACAA1 and MYO5B
   Evidence: PMID 7923814, 9920399, 9568246

34. MAR03369, EC 1.3.3.6
   (7Z)-tetradecenoyl-CoA + O2 -> H2O2 + trans,cis-myristo-2,7-dienoyl-CoA  (peroxisome)
   Genes: ACOX3 or ACOX1
   Evidence: PMID 1047780, 8973539, 11135616 Closed in the default model.

35. MAR03370, EC 4.2.1.17
   H2O + trans,cis-myristo-2,7-dienoyl-CoA -> cis-(3S)-hydroxytetradec-7-enoyl-CoA  (peroxisome)
   Genes: HADHA and EHHADH and ECI1 and ECI2
   Evidence: PMID 9568246, 7923814, 9920399, 10407780

36. MAR03372, EC 1.1.1.35, 1.1.1.211
   cis-(3S)-hydroxytetradec-7-enoyl-CoA + NAD+ -> 3-oxomyrist-7-enoyl-CoA + H+ + NADH  (peroxisome)
   Genes: ACAA1 and EHHADH and HSD17B4
   Evidence: PMID 8319713, 11427448, 9920399, 7923814

37. MAR03373, EC 2.3.1.16
   3-oxomyrist-7-enoyl-CoA + CoA -> (5Z)-dodecenoyl-CoA + acetyl-CoA  (peroxisome)
   Genes: ACAA1 and MYO5B
   Evidence: PMID 9920399, 9568246, 7923814

38. MAR03375, EC 5.3.3.8
   (2E)-dodecenoyl-CoA <-> (5Z)-dodecenoyl-CoA  (peroxisome)
   Genes: HADHA and EHHADH and ECI1 and ECI2